blankName (saracardoso/Metabolic_Models): Fatty acid elongation (even-chain)
Organism: Homo sapiens
20 reactions and 15 genes.

reaction | equation | compartment | EC | gene rule | PMID
MAR02190 | H+ + malonyl-CoA + palmitoyl-CoA -> 3-oxooctadecanoyl-CoA + CO2 + CoA | cytosol | 2.3.1.199 | ELOVL5 or ELOVL1 or ELOVL4 or ELOVL3 or ELOVL7 or ELOVL6 or ELOVL2 | 16564093, 19505953, 17583696, 12032166, 11567032
MAR02191 | 3-oxooctadecanoyl-CoA + H+ + NADPH -> 3-hydroxyoctadecanoyl-CoA + NADP+ | cytosol | 1.1.1.330 | HSD17B12 | 10479480, 12482854
MAR02193 | 3-hydroxyoctadecanoyl-CoA -> (2E)-octadecenoyl-CoA + H2O | cytosol | 4.2.1.134 | HACD3 or HIGD2A or HACD1 or HACD4 or HACD2 | 16564093, 4379659
MAR02194 | (2E)-octadecenoyl-CoA + H+ + NADPH -> NADP+ + stearoyl-CoA | cytosol | 1.3.1.93 | TECR or TECRL | 12482854, 10479480
MAR02201 | H+ + malonyl-CoA + stearoyl-CoA -> 3-oxoeicosanoyl-CoA + CO2 + CoA | cytosol | 2.3.1.199 | ELOVL5 or ELOVL1 or ELOVL4 or ELOVL3 or ELOVL7 or ELOVL6 or ELOVL2 | 10479480
MAR02202 | 3-oxoeicosanoyl-CoA + H+ + NADPH -> 3-hydroxyeicosanoyl-CoA + NADP+ | cytosol | 1.1.1.330 | HSD17B12 | 10479480
MAR02203 | 3-hydroxyeicosanoyl-CoA -> (2E)-eicosenoyl-CoA + H2O | cytosol | 4.2.1.134 | HACD3 or HIGD2A or HACD1 or HACD4 or HACD2 | 10479480
MAR02204 | (2E)-eicosenoyl-CoA + H+ + NADPH -> eicosanoyl-CoA + NADP+ | cytosol | 1.3.1.93 | TECR or TECRL | 10479480
MAR02205 | eicosanoyl-CoA + H+ + malonyl-CoA -> 3-oxodocosanoyl-CoA + CO2 + CoA | cytosol | 2.3.1.199 | ELOVL5 or ELOVL1 or ELOVL4 or ELOVL3 or ELOVL7 or ELOVL6 or ELOVL2 | 10479480, 19826053
MAR02208 | 3-oxodocosanoyl-CoA + H+ + NADPH -> 3-hydroxydocosanoyl-CoA + NADP+ | cytosol | 1.1.1.330 | HSD17B12 | 10479480
MAR02209 | 3-hydroxydocosanoyl-CoA -> (2E)-docosenoyl-CoA + H2O | cytosol | 4.2.1.134 | HACD3 or HIGD2A or HACD1 or HACD4 or HACD2 | 10479480
MAR02210 | (2E)-docosenoyl-CoA + H+ + NADPH -> docosanoyl-CoA + NADP+ | cytosol | 1.3.1.93 | TECR or TECRL | 10479480
MAR02211 | docosanoyl-CoA + H+ + malonyl-CoA -> 3-oxotetracosanoyl-CoA + CO2 + CoA | cytosol | 2.3.1.199 | ELOVL5 or ELOVL1 or ELOVL4 or ELOVL3 or ELOVL7 or ELOVL6 or ELOVL2 | 10479480
MAR02212 | 3-oxotetracosanoyl-CoA + H+ + NADPH -> 3-hydroxytetracosanoyl-CoA + NADP+ | cytosol | 1.1.1.330 | HSD17B12 | 10479480
MAR02213 | 3-hydroxytetracosanoyl-CoA -> (2E)-tetracosenoyl-CoA + H2O | cytosol | 4.2.1.134 | HACD3 or HIGD2A or HACD1 or HACD4 or HACD2 | 10479480
MAR02214 | (2E)-tetracosenoyl-CoA + H+ + NADPH -> NADP+ + tetracosanoyl-CoA | cytosol | 1.3.1.93 | TECR or TECRL | 10479480
MAR02215 | H+ + malonyl-CoA + tetracosanoyl-CoA -> 3-oxohexacosanoyl-CoA + CO2 + CoA | cytosol | 2.3.1.199 | ELOVL5 or ELOVL1 or ELOVL4 or ELOVL3 or ELOVL7 or ELOVL6 or ELOVL2 | 18728184, 16036915
MAR02217 | 3-oxohexacosanoyl-CoA + H+ + NADPH -> 3-hydroxyhexacosanoyl-CoA + NADP+ | cytosol | 1.1.1.330 | HSD17B12 | -
MAR02218 | 3-hydroxyhexacosanoyl-CoA -> (2E)-hexacosenoyl-CoA + H2O | cytosol | 4.2.1.134 | HACD3 or HIGD2A or HACD1 or HACD4 or HACD2 | -
MAR02219 | (2E)-hexacosenoyl-CoA + H+ + NADPH -> hexacosanoyl-CoA + NADP+ | cytosol | 1.3.1.93 | TECR or TECRL | -

Genes: ELOVL5, ELOVL1, ELOVL4, ELOVL3, ELOVL7, ELOVL6, ELOVL2, HSD17B12, HACD3, HIGD2A, HACD1, HACD4, HACD2, TECR, TECRL